One subsystem of Path2Models BMID000000141212, a genome-scale metabolic model of Listeria monocytogenes serotype 1/2a (strain 08-5923): 14 reactions and 20 genes.
The model assigns no subsystems; reactions are grouped by the KEGG pathway of their KEGG reaction, so a group may be only a fragment of its pathway. Arrows are two-way because the pipeline did not curate directions.

1. UDP-N-acetylmuramoyl-L-alanyl-D-glutamyl-meso-2,6-diaminoheptanedioate:D-alanyl-D-alanine ligase(ADP-forming), EC 6.3.2.10, 6.3.2.15
   H(+) + UDP-N-acetylmuramoyl-L-alanyl-D-glutamyl-6-carboxy-L-lysyl-D-alanyl-D-alanine + ADP + phosphate <-> UDP-N-acetylmuramoyl-L-alanyl-D-gamma-glutamyl-meso-2,6-diaminoheptanedioate(4-) + ATP + D-alanyl-D-alanine  (intracellular)
   Genes: LM5923_0889 or MetaCyc_GH7Z_894_MONOMER

2. D-alanine:D-alanine ligase (ADP-forming), EC 6.3.2.4
   H(+) + D-alanyl-D-alanine + ADP + phosphate <-> 2 D-alanine zwitterion + ATP  (intracellular)
   Genes: LM5923_0888 or MetaCyc_GH7Z_893_MONOMER

3. UDP-N-acetylmuramoyl-L-alanyl-D-glutamyl-L-lysine:alanyl-D-alanine ligase (ADP-forming), EC 6.3.2.10
   H(+) + ADP + UDP-N-acetyl-alpha-D-muramoyl-L-alanyl-gamma-D-glutamyl-L-lysyl-D-alanyl-D-alanine + phosphate <-> ATP + D-alanyl-D-alanine + UDP-N-acetylmuramoyl-L-alanyl-D-gamma-glutamyl-L-lysine(3-)  (intracellular)
   Genes: LM5923_0889

4. UDP-N-acetylmuramoyl-L-alanyl-D-glutamate:L-lysine gamma-ligase (ADP-forming), EC 6.3.2.7
   H(+) + ADP + UDP-N-acetylmuramoyl-L-alanyl-D-gamma-glutamyl-L-lysine(3-) + phosphate <-> ATP + L-lysinium(1+) + UDP-N-acetylmuramoyl-L-alanyl-D-glutamate(4-)  (intracellular)
   Genes: MetaCyc_GH7Z_2228_MONOMER

5. UDP-N-acetylmuramoyl-L-alanyl-D-glutamate:(L)-meso-2,6-diaminoheptanedioate gamma-ligase (ADP-forming), EC 6.3.2.13
   H(+) + UDP-N-acetylmuramoyl-L-alanyl-D-gamma-glutamyl-meso-2,6-diaminoheptanedioate(4-) + ADP + phosphate <-> ATP + meso-2,6-diaminopimelic acid dizwitterion + UDP-N-acetylmuramoyl-L-alanyl-D-glutamate(4-)  (intracellular)
   Genes: LM5923_2192 or MetaCyc_GH7Z_2228_MONOMER

6. UDP-N-acetylmuramoyl-L-alanine:D-glutamate ligase(ADP-forming), EC 6.3.2.9
   H(+) + ADP + phosphate + UDP-N-acetylmuramoyl-L-alanyl-D-glutamate(4-) <-> UDP-N-acetylmuramoyl-L-alaninate(3-) + ATP + D-glutamate  (intracellular)
   Genes: LM5923_2190 or MetaCyc_GH7Z_2226_MONOMER

7. UDP-N-acetylmuramate:L-alanine ligase (ADP-forming), EC 6.3.2.8
   H(+) + UDP-N-acetylmuramoyl-L-alaninate(3-) + ADP + phosphate <-> ATP + L-alanine zwitterion + UDP-N-acetyl-alpha-D-muramate  (intracellular)
   Genes: LM5923_1704 or MetaCyc_GH7Z_1712_MONOMER

8. UDP-N-acetylmuramate:NADP+ oxidoreductase, EC 1.1.1.158
   H(+) + NADH(2-) + UDP-N-acetyl-3-O-(1-carboxylatovinyl)-alpha-D-glucosamine <-> UDP-N-acetyl-alpha-D-muramate + NAD(+)  (intracellular)
   Genes: LM5923_1513

9. UDP-N-acetylmuramate:NADP+ oxidoreductase, EC 1.1.1.158
   H(+) + UDP-N-acetyl-3-O-(1-carboxylatovinyl)-alpha-D-glucosamine + NADPH <-> NADP(+) + UDP-N-acetyl-alpha-D-muramate  (intracellular)
   Genes: LM5923_1513 or MetaCyc_GH7Z_1521_MONOMER

10. UDP-N-acetyl-D-glucosamine:N-acetyl-alpha-D-muramyl(oyl-L-Ala-gamma-D-Glu-L-Lys-D-Ala-D-Ala)-diphosphoundecaprenol 4-beta-N-acetylglucosaminlytransferase, EC 2.4.1.227
   H(+) + undecaprenyldiphosphonato-N-acetyl-(N-acetylglucosaminyl)muramoyl-L-alanyl-gamma-D-glutamyl-L-lysyl-D-alanyl-D-alanine + UDP <-> undecaprenyldiphosphonato-N-acetylmuramoyl-L-alanyl-D-gamma-glutamyl-L-lysyl-D-alanyl-D-alanine + UDP-N-acetyl-alpha-D-glucosamine(2-)  (intracellular)
   Genes: LM5923_2189

11. UDPMurAc(oyl-L-Ala-D-gamma-Glu-L-Lys-D-Ala-D-Ala):undecaprenyl-phosphate phospho-N-acetylmuramoyl-pentapeptide-transferase, EC 2.7.8.13
   undecaprenyldiphosphonato-N-acetylmuramoyl-L-alanyl-D-gamma-glutamyl-L-lysyl-D-alanyl-D-alanine + UMP(2-) <-> UDP-N-acetyl-alpha-D-muramoyl-L-alanyl-gamma-D-glutamyl-L-lysyl-D-alanyl-D-alanine + ditrans,octacis-undecaprenyl phosphate  (intracellular)
   Genes: LM5923_2191

12. UDP-N-acetylmuramoyl-L-alanyl-gamma-D-glutamyl-meso-2,6-diaminopimeloyl-D-alanyl-D-alanine:undecaprenyl-phosphate phospho-N-acetylmuramoyl-pentapeptide-transferase, EC 2.7.8.13
   UDP-N-acetylmuramoyl-L-alanyl-D-glutamyl-6-carboxy-L-lysyl-D-alanyl-D-alanine + ditrans,octacis-undecaprenyl phosphate <-> N-acetylmuramoyl-L-alanyl-D-glutamyl-meso-2,6-diaminopimelyl-D-alanyl-D-alanine-diphosphoundecaprenol + UMP(2-)  (intracellular)
   Genes: LM5923_2191 or MetaCyc_GH7Z_2227_MONOMER

13. UDP-N-acetyl-D-glucosamine:undecaprenyl-diphospho-N-acetylmuramoyl-L-alanyl-gamma-D-glutamyl-meso-2,6-diaminopimeloyl-D-alanyl-D-alanine 4-beta-N-acetylglucosaminlytransferase, EC 2.4.1.227
   H(+) + N-acetylmuramoyl-L-alanyl-D-glutamyl-meso-2,6-diaminopimelyl-D-alanyl-D-alanine-diphosphoundecaprenyl-N-acetylglucosamine + UDP <-> N-acetylmuramoyl-L-alanyl-D-glutamyl-meso-2,6-diaminopimelyl-D-alanyl-D-alanine-diphosphoundecaprenol + UDP-N-acetyl-alpha-D-glucosamine(2-)  (intracellular)
   Genes: LM5923_2189 or MetaCyc_GH7Z_2225_MONOMER

14. Phosphoenolpyruvate:UDP-N-acetyl-D-glucosamine 1-carboxyvinyl-transferase, EC 2.5.1.7
   UDP-N-acetyl-alpha-D-glucosamine(2-) + phosphoenolpyruvate <-> UDP-N-acetyl-3-O-(1-carboxylatovinyl)-alpha-D-glucosamine + phosphate  (intracellular)
   Genes: LM5923_2670 or LM5923_2696 or MetaCyc_GH7Z_2732_MONOMER or MetaCyc_GH7Z_2758_MONOMER

Genes: LM5923_0889, MetaCyc_GH7Z_894_MONOMER, LM5923_2192, MetaCyc_GH7Z_2228_MONOMER, LM5923_1704, MetaCyc_GH7Z_1712_MONOMER, LM5923_2190, MetaCyc_GH7Z_2226_MONOMER, LM5923_0888, MetaCyc_GH7Z_893_MONOMER, LM5923_2670, LM5923_2696, MetaCyc_GH7Z_2732_MONOMER, MetaCyc_GH7Z_2758_MONOMER, LM5923_1513, MetaCyc_GH7Z_1521_MONOMER, LM5923_2189, LM5923_2191, MetaCyc_GH7Z_2227_MONOMER, MetaCyc_GH7Z_2225_MONOMER

Subsystem: Peptidoglycan biosynthesis